P3_C10 (Mvgnu/glyclact): Valine, leucine and isoleucine degradation
Organism: an organism or community that the file does not name
6 reactions and 11 genes.
The model file names no subsystems; reactions are grouped by the subsystem or pathway that their identifiers have in BiGG, VMH, KEGG or MetaCyc, so a group may be only a fragment of its pathway.

1. 2 Methylprop 2 enoyl CoA  2 Methylbut 2 enoyl CoA (ECOAH9ir), EC 4.2.1.17
   Trans-2-Methylbut-2-enoyl-CoA + H2O -> (S)-3-Hydroxy-2-methylbutyryl-CoA  (cytosol)
   Genes: DEICAJGL_01882 or DEICAJGL_03424
   Rhea 31119, 31120; KEGG R04204; MetaNetX MNXR97894

2. 3 hydroxyacyl CoA dehydrogenase  2 Methylacetoacetyl CoA (HACD9), EC 1.1.1.178, 1.1.1.35
   (S)-3-Hydroxy-2-methylbutyryl-CoA + NAD+ <-> 2-Methyl-3-acetoacetyl-CoA + H+ + NADH  (cytosol)
   Genes: DEICAJGL_00479 or DEICAJGL_04756
   Rhea 13281, 13282; KEGG R04203; MetaNetX MNXR100550

3. 2-Methylacetyl-CoA thiolase (MACCOAT), EC 2.3.1.16, 2.3.1.9
   2-Methyl-3-acetoacetyl-CoA + CoA -> Acetyl-CoA + Propanoyl-CoA  (cytosol)
   Genes: DEICAJGL_00480 or DEICAJGL_00997
   Rhea 30719, 30720; KEGG R00927; MetaNetX MNXR95195

4. 2-oxoisovalerate dehydrogenase (acylating; 4-methyl-2-oxopentaoate) (OIVD1r), EC 1.2.1.25
   4-Methyl-2-oxopentanoate + CoA + NAD+ <-> CO2 + Isovaleryl-CoA + NADH  (cytosol)
   Genes: DEICAJGL_01989 or (DEICAJGL_03861 and DEICAJGL_03862 and DEICAJGL_03863 and DEICAJGL_03864)
   Rhea 25177, 25178; KEGG R01651; MetaNetX MNXR102172

5. 2-oxoisovalerate dehydrogenase (acylating; 3-methyl-2-oxobutanoate) (OIVD2), EC 1.2.1.25
   3-Methyl-2-oxobutanoate + CoA + NAD+ -> CO2 + Isobutyryl-CoA + NADH  (cytosol)
   Genes: DEICAJGL_01989 or (DEICAJGL_03861 and DEICAJGL_03862 and DEICAJGL_03863 and DEICAJGL_03864)
   Rhea 13997, 13998; KEGG R01210; MetaNetX MNXR102173

6. 2-oxoisovalerate dehydrogenase (acylating; 3-methyl-2-oxopentanoate) (OIVD3), EC 1.2.1.25
   (S)-3-Methyl-2-oxopentanoate + CoA + NAD+ -> 2-Methylbutanoyl-CoA + CO2 + NADH  (cytosol)
   Genes: DEICAJGL_01989 or (DEICAJGL_03861 and DEICAJGL_03862 and DEICAJGL_03863 and DEICAJGL_03864)
   Rhea 30907, 30908; MetaNetX MNXR102174